One subsystem of 1263006.0 (lanl/friendlyNets), a genome-scale metabolic model of Firmicutes bacterium CAG:170: 3 reactions.
The model file names no subsystems; reactions are grouped by the subsystem or pathway that their identifiers have in BiGG, VMH, KEGG or MetaCyc, so a group may be only a fragment of its pathway.

1. 1,4-dihydroxy-2-naphthoate octaprenyltransferase, EC 2.5.1.74
   1-4-Dihydroxy-2-naphthoate + Farnesylfarnesylgeraniol => 2-Demethylmenaquinol 8 + CO2 + PPi  (cytosol)

2. S-adenosylmethione:2-demthylmenaquinole methyltransferase (menaquinone 8), EC 2.1.1.163
   S-Adenosyl-L-methionine + 2-Demethylmenaquinol 8 => S-Adenosyl-homocysteine + H+ + Menaquinol 8  (cytosol)

3. 5-demethylubiquinone-8 methyltransferase, EC 2.1.1.64
   S-Adenosyl-L-methionine + 2-Octaprenyl-3-methyl-5-hydroxy-6-methoxy-1,4-benzoquinone => S-Adenosyl-homocysteine + H+ + Ubiquinol-8  (cytosol)

Subsystem: superpathway of chorismate metabolism